Galactose metabolism in Streptococcus thermophilus MN ZLW 002
Subsystem of AGORA2 Streptococcus thermophilus MN ZLW 002, a genome-scale metabolic model of Streptococcus thermophilus MN ZLW 002, version 2.01. It holds 8 reactions and 14 genes.

1. 2-dehydro-3-deoxy-6-phosphogalactonate aldolase (DDPGALA), EC 4.1.2.21
   2-Dehydro-3-deoxy-D-galactonate 6-phosphate <-> Glyceraldehyde 3-phosphate + Pyruvate  (cytosol)
   Genes: Y1U_RS07305 or folB [WP_002953384.1]

2. 3-Ketolactose galactohydrolase (KLGH)
   3-Ketolactose + H2O <-> 3-Keto-beta-D-galactose + beta D-glucose  (cytosol)
   Genes: H0506_RS06345 [WP_011226267.1] or Y1U_RS06660

3. b-galactosidase (LACZ), EC 3.2.1.23
   H2O + Lactose -> D-Galactose + D-glucose  (cytosol)
   Genes: (H0506_RS06345 [WP_011226267.1] or Y1U_RS06660) or (Y1U_RS06660 or H0506_RS06345 [WP_011226267.1])

4. Galactokinase (GALK), EC 2.7.1.6
   ATP + D-Galactose -> ADP + D-galactopyranose 1-phosphate + H+  (cytosol)
   Genes: H0506_RS06370 [WP_011226272.1] or Y1U_RS06685

5. Galactose-1-Phosphate Uridylyltransferase (GALT), EC 2.7.7.10, 2.7.7.64
   D-galactopyranose 1-phosphate + H+ + UTP <-> Diphosphate + UDP-D-galactose(2-)  (cytosol)
   Genes: WP_041827434.1 or Y1U_RS06680

6. UDPglucose 4-Epimerase (UDPG4E), EC 5.1.3.2
   UDPglucose <-> UDP-D-galactose(2-)  (cytosol)
   Genes: Y1U_RS03970 or Y1U_RS06675 or WP_014727437.1 or Y1U_RS06510

7. UDPglucose-Hexose-1-Phosphate Uridylyltransferase (UGLT), EC 2.7.7.12
   D-galactopyranose 1-phosphate + UDPglucose <-> D-Glucose 1-phosphate + UDP-D-galactose(2-)  (cytosol)

8. UTP-Glucose-1-Phosphate Uridylyltransferase (GALU), EC 2.7.7.9
   D-Glucose 1-phosphate + H+ + UTP <-> Diphosphate + UDPglucose  (cytosol)
   Genes: Y1U_RS08720 or WP_002953557.1

Genes: Y1U_RS07305, folB, H0506_RS06370, Y1U_RS06685, WP_041827434.1, Y1U_RS06680, Y1U_RS08720, WP_002953557.1, H0506_RS06345, Y1U_RS06660, Y1U_RS03970, Y1U_RS06675, WP_014727437.1, Y1U_RS06510